Model Exported from COBRA Toolbox (emilpaulitz/PCM): MetaCyc:glycolysis II (from fructose 6-phosphate)
Organism: an organism or community that the file does not name
28 reactions and 17 genes.

1. Pyr kinase (PyrK_h_EXP_1), EC 2.7.1.40
   Adenosine 5-diphosphate + Phosphoenolpyruvate + H+, proton + 0.00453322 prot_G00325 + 0.00474052 prot_G00918 => Adenosine 5-triphosphate + Pyruvate  (chloroplast)
   Genes: ATBur_0_1G38820 and ATBur_0_3G32200

2. ATP:pyruvate,water phosphotransferase (R00199), EC 2.7.9.2
   H2O, water + Adenosine 5-triphosphate + Pyruvate + 0.44804 prot_standard => Adenosine 5-monophosphate + Orthophosphate + Phosphoenolpyruvate + 2 H+, proton  (chloroplast)
   Note: Evidence and GPR from Uniprot or BRENDA

3. Pyr kinase (PyrK_h_EXP_2), EC 2.7.1.40
   Adenosine 5-diphosphate + Phosphoenolpyruvate + H+, proton + 0.00474052 prot_G00918 + 0.00459929 prot_G01517 => Adenosine 5-triphosphate + Pyruvate  (chloroplast)
   Genes: ATBur_0_3G32200 and ATBur_0_5G51800

4. ATP:D-fructose-6-phosphate 1-phosphotransferase (R00756_EXP_1), EC 2.7.1.11
   Adenosine 5-triphosphate + H+, proton + D-Fructose 6-phosphate + 0.226403 prot_G00442 => Adenosine 5-diphosphate + Fructose 1,6-bisphosphate  (chloroplast)
   Genes: ATBur_0_2G22030

5. ATP:3-phospho-D-glycerate 1-phosphotransferase (reversible) (R01512_REV_EXP_1), EC 2.7.2.3
   Adenosine 5-diphosphate + 3-Phospho-D-glyceroyl phosphate + 0.00435667 prot_G00139 => Adenosine 5-triphosphate + 3-Phosphoglycerate  (chloroplast)
   Genes: ATBur_0_1G51190

6. ATP:D-fructose-6-phosphate 1-phosphotransferase (R00756_EXP_2), EC 2.7.1.11
   Adenosine 5-triphosphate + H+, proton + D-Fructose 6-phosphate + 0.226306 prot_G01406 => Adenosine 5-diphosphate + Fructose 1,6-bisphosphate  (chloroplast)
   Genes: ATBur_0_5G60320

7. ATP:3-phospho-D-glycerate 1-phosphotransferase (reversible) (R01512_REV_EXP_2), EC 2.7.2.3
   Adenosine 5-diphosphate + 3-Phospho-D-glyceroyl phosphate + 0.00436922 prot_G00693 => Adenosine 5-triphosphate + 3-Phosphoglycerate  (chloroplast)
   Genes: ATBur_0_3G21650

8. ATP:3-phospho-D-glycerate 1-phosphotransferase (R01512_EXP_1), EC 2.7.2.3
   Adenosine 5-triphosphate + 3-Phosphoglycerate + 0.135432 prot_G00139 => Adenosine 5-diphosphate + 3-Phospho-D-glyceroyl phosphate  (chloroplast)
   Genes: ATBur_0_1G51190

9. D-glyceraldehyde-3-phosphate:NAD+ oxidoreductase (phosphorylating) (reversible) (R01061_REV_EXP_1), EC 1.2.1.12, 1.2.1.59
   NADH + H+, proton + 3-Phospho-D-glyceroyl phosphate + 0.140667 prot_G00108 => Orthophosphate + Glyceraldehyde 3-phosphate + NAD+  (chloroplast)
   Genes: ATBur_0_1G24940

10. D-glyceraldehyde-3-phosphate aldose-ketose-isomerase (R01015), EC 5.3.1.1
   Glyceraldehyde 3-phosphate + 0.00227297 prot_G00595 => glycerone phosphate  (chloroplast)
   Genes: ATBur_0_2G20880

11. D-glyceraldehyde-3-phosphate aldose-ketose-isomerase (reversible) (R01015_REV), EC 5.3.1.1
   glycerone phosphate + 0.00709671 prot_G00595 => Glyceraldehyde 3-phosphate  (chloroplast)
   Genes: ATBur_0_2G20880

12. D-glyceraldehyde-3-phosphate:NAD+ oxidoreductase (phosphorylating) (R01061_EXP_1), EC 1.2.1.12, 1.2.1.59
   Orthophosphate + Glyceraldehyde 3-phosphate + NAD+ + 0.0862292 prot_G00108 => NADH + H+, proton + 3-Phospho-D-glyceroyl phosphate  (chloroplast)
   Genes: ATBur_0_1G24940

13. D-glyceraldehyde-3-phosphate:NAD+ oxidoreductase (phosphorylating) (reversible) (R01061_REV_EXP_2), EC 1.2.1.12, 1.2.1.59
   NADH + H+, proton + 3-Phospho-D-glyceroyl phosphate + 0.140475 prot_G00114 => Orthophosphate + Glyceraldehyde 3-phosphate + NAD+  (chloroplast)
   Genes: ATBur_0_1G71390

14. D-glyceraldehyde-3-phosphate:NAD+ oxidoreductase (phosphorylating) (R01061_EXP_2), EC 1.2.1.12, 1.2.1.59
   Orthophosphate + Glyceraldehyde 3-phosphate + NAD+ + 0.0861111 prot_G00114 => NADH + H+, proton + 3-Phospho-D-glyceroyl phosphate  (chloroplast)
   Genes: ATBur_0_1G71390

15. D-fructose-1,6-bisphosphate D-glyceraldehyde-3-phosphate-lyase (glycerone-phosphate-forming) (reversible) (R01068_REV_EXP_1), EC 4.1.2.13
   4 H+, proton + glycerone phosphate + Glyceraldehyde 3-phosphate + 1.22417 prot_G00627 => Fructose 1,6-bisphosphate  (chloroplast)
   Genes: ATBur_0_2G10110

16. D-Fructose-1,6-bisphosphate 1-phosphohydrolase (R00762), EC 3.1.3.11
   H2O, water + Fructose 1,6-bisphosphate + 4.18033 prot_G00668 => Orthophosphate + 2 H+, proton + D-Fructose 6-phosphate  (chloroplast)
   Genes: ATBur_0_3G49330

17. D-fructose-1,6-bisphosphate D-glyceraldehyde-3-phosphate-lyase (glycerone-phosphate-forming) (reversible) (R01068_REV_EXP_2), EC 4.1.2.13
   4 H+, proton + glycerone phosphate + Glyceraldehyde 3-phosphate + 1.24014 prot_G00420 => Fructose 1,6-bisphosphate  (chloroplast)
   Genes: ATBur_0_2G21050

18. D-fructose-1,6-bisphosphate D-glyceraldehyde-3-phosphate-lyase (glycerone-phosphate-forming) (R01068_EXP_1), EC 4.1.2.13
   Fructose 1,6-bisphosphate + 0.151835 prot_G00627 => 4 H+, proton + glycerone phosphate + Glyceraldehyde 3-phosphate  (chloroplast)
   Genes: ATBur_0_2G10110

19. D-fructose-1,6-bisphosphate D-glyceraldehyde-3-phosphate-lyase (glycerone-phosphate-forming) (reversible) (R01068_REV_EXP_3), EC 4.1.2.13
   4 H+, proton + glycerone phosphate + Glyceraldehyde 3-phosphate + 1.24274 prot_G01010 => Fructose 1,6-bisphosphate  (chloroplast)
   Genes: ATBur_0_4G46120

20. D-fructose-1,6-bisphosphate D-glyceraldehyde-3-phosphate-lyase (glycerone-phosphate-forming) (R01068_EXP_2), EC 4.1.2.13
   Fructose 1,6-bisphosphate + 0.153816 prot_G00420 => 4 H+, proton + glycerone phosphate + Glyceraldehyde 3-phosphate  (chloroplast)
   Genes: ATBur_0_2G21050

21. D-fructose-1,6-bisphosphate D-glyceraldehyde-3-phosphate-lyase (glycerone-phosphate-forming) (R01068_EXP_3), EC 4.1.2.13
   Fructose 1,6-bisphosphate + 0.154139 prot_G01010 => 4 H+, proton + glycerone phosphate + Glyceraldehyde 3-phosphate  (chloroplast)
   Genes: ATBur_0_4G46120

22. ATP:3-phospho-D-glycerate 1-phosphotransferase (R01512_EXP_2), EC 2.7.2.3
   Adenosine 5-triphosphate + 3-Phosphoglycerate + 0.135823 prot_G00693 => Adenosine 5-diphosphate + 3-Phospho-D-glyceroyl phosphate  (chloroplast)
   Genes: ATBur_0_3G21650

23. D-phosphoglycerate 2,3-phosphomutase (reversible) (R01518_REV_EXP_1), EC 5.4.2.11, 5.4.2.12
   3-Phosphoglycerate + 0.0163716 prot_G00174 => 2-Phosphoglycerate  (chloroplast)
   Genes: ATBur_0_1G30440

24. 2-phospho-D-glycerate hydro-lyase (phosphoenolpyruvate-forming) (R00658), EC 4.2.1.11
   2-Phosphoglycerate + 0.0517645 prot_G00348 => H2O, water + Phosphoenolpyruvate  (chloroplast)
   Genes: ATBur_0_1G66150

25. 2-phospho-D-glycerate hydro-lyase (phosphoenolpyruvate-forming) (reversible) (R00658_REV), EC 4.2.1.11
   H2O, water + Phosphoenolpyruvate + 0.349452 prot_G00348 => 2-Phosphoglycerate  (chloroplast)
   Genes: ATBur_0_1G66150

26. D-phosphoglycerate 2,3-phosphomutase (R01518_EXP_1), EC 5.4.2.11, 5.4.2.12
   2-Phosphoglycerate + 0.00271155 prot_G00174 => 3-Phosphoglycerate  (chloroplast)
   Genes: ATBur_0_1G30440

27. D-phosphoglycerate 2,3-phosphomutase (reversible) (R01518_REV_EXP_2), EC 5.4.2.11, 5.4.2.12
   3-Phosphoglycerate + 0.016358 prot_G00054 => 2-Phosphoglycerate  (chloroplast)
   Genes: ATBur_0_1G69980

28. D-phosphoglycerate 2,3-phosphomutase (R01518_EXP_2), EC 5.4.2.11, 5.4.2.12
   2-Phosphoglycerate + 0.00270929 prot_G00054 => 3-Phosphoglycerate  (chloroplast)
   Genes: ATBur_0_1G69980

Genes: ATBur_0_1G38820, ATBur_0_3G32200, ATBur_0_5G51800, ATBur_0_1G66150, ATBur_0_2G22030, ATBur_0_5G60320, ATBur_0_3G49330, ATBur_0_2G20880, ATBur_0_1G24940, ATBur_0_1G71390, ATBur_0_2G10110, ATBur_0_2G21050, ATBur_0_4G46120, ATBur_0_1G51190, ATBur_0_3G21650, ATBur_0_1G30440, ATBur_0_1G69980